Generated by homology with MetaCyc database (JunGeng/Microbiota-D3): purine ribonucleosides degradation
Organism: an organism or community that the file does not name
5 reactions and 3 genes.

reaction | equation | compartment | EC | gene rule | PMID
RXN0-5199: guanosine phosphorylase | guanosine + phosphate <-> guanine + alpha-D-ribose-1-phosphate | system | 2.4.2.15, 2.4.2.1 | WP_011374503.1 | -
INOPHOSPHOR-RXN: inosine phosphorylase | inosine + phosphate <-> hypoxanthine + alpha-D-ribose-1-phosphate | system | 2.4.2.1 | WP_011374503.1 | 11337031
ADENPHOSPHOR-RXN: adenosine phosphorylase | adenosine + phosphate <-> adenine + alpha-D-ribose-1-phosphate | system | 2.4.2.1 | WP_011374503.1 | -
PPENTOMUT-RXN: phosphodeoxyribomutase;alpha-D-ribose 1,5-phosphomutase | alpha-D-ribose-1-phosphate <-> ribose-5-phosphate | system | 5.4.2.7 | WP_011374502.1 | -
ADENODEAMIN-RXN: adenosine deaminase | adenosine + H+ + H2O -> ammonium + inosine | system | 3.5.4.4 | WP_076632315.1 | -